# Sulfur relay system - Pseudarthrobacter sp. NIBRBAC000502770
KEGG pathway psnb04122
Organism: Pseudarthrobacter sp. NIBRBAC000502770 (Prokaryotes > Bacteria > Actinomycetota > Pseudarthrobacter)
The steps and any description are KEGG's general ones. This genome's genes are matched to them by orthology.
Only part of this genome's gene assignments is listed here.
Class: Genetic Information Processing > Folding, sorting and degradation

Ubiquitin and ubiquitin-like proteins (Ubls) are signalling messengers that control many cellular functions, such as cell proliferation, apoptosis, and DNA repair. It is suggested that Ub-protein modification evolved from prokaryotic sulfurtransfer systems. Molybdenum cofactor (Moco) and thiamin are sulfur-containing cofactors whose biosynthesis includes a key sulfur transfer step that uses unique sulfur carrier proteins, MoaD and ThiS. Ubiquitin, MoaD, and ThiS are all structurally related proteins whose C-termini are activated through adenylation by homologous E1-like enzymes. s2T biosynthesis may share similar chemistry with Moco and thiamin synthesis. In Saccharomyces cerevisiae, Urm1 and Uba4 function as part of a ubl protein conjugation system, though they have sequence homology to bacterial sulfur-transfer enzymes and the ability to function in sulfur transfer.

## Interactions and regulation (reference wiring, genes placed by orthology)
  Key: -> activation, -| inhibition, => induced expression, =| repressed expression, --- binding, -+- dissociation, ..> indirect effect, -/- lost interaction, ... state change.
  NIBR502770_17585 [moaD] --- moeB

## Genes
  mnmA (NIBR502770_10900): tRNA-uridine 2-sulfurtransferase [K00566; EC 2.8.1.13]
  NIBR502770_10205: sulfurtransferase [K01011; EC 2.8.1.1, 2.8.1.2]
  thiS (NIBR502770_11155): sulfur carrier protein [K03154]
  NIBR502770_17585: MoaD/ThiS family protein [K03636]
  moaC (NIBR502770_04595): cyclic pyranopterin monophosphate synthase [K03637; EC 4.6.1.17]
  moaA (NIBR502770_04580): GTP 3',8-cyclase [K03639; EC 4.1.99.22]
  moeB (NIBR502770_11130): sulfur-carrier protein adenylyltransferase/sulfurtransferase [K21147; EC 2.7.7.80, 2.7.7.-, 2.8.1.11, 2.8.1.-]
